lane121s003972_shovill (franciscozorrilla/soil_auxo): Transport, extracellular
Organism: an organism or community that the file does not name
36 reactions and 58 genes.
The model file names no subsystems; reactions are grouped by the subsystem or pathway that their identifiers have in BiGG, VMH, KEGG or MetaCyc, so a group may be only a fragment of its pathway.

1. 4 aminobutyrate reversible transport in via proton symport (ABUTt2r)
   4-Aminobutanoate [extracellular space] + H+ [extracellular space] -> 4-Aminobutanoate [cytosol] + H+ [cytosol]
   Genes: contig00006_234

2. Acetaldehyde reversible transport (ACALDt)
   Acetaldehyde [extracellular space] <-> Acetaldehyde [cytosol]
   Genes: none (spontaneous)

3. 2 oxoglutarate reversible transport via symport (AKGt2r)
   2-Oxoglutarate [extracellular space] + H+ [extracellular space] -> 2-Oxoglutarate [cytosol] + H+ [cytosol]
   Genes: contig00002_21 or contig00006_114

4. L alanine reversible transport via proton symport (ALAt2r)
   L-Alanine [extracellular space] + H+ [extracellular space] -> L-Alanine [cytosol] + H+ [cytosol]
   Genes: contig00002_788 or contig00004_338 or contig00006_98 or contig00007_22

5. Alanine-Sodium symporter (ALAt4)
   L-Alanine [extracellular space] + Sodium [extracellular space] -> L-Alanine [cytosol] + Sodium [cytosol]
   Genes: contig00006_98

6. L arganine reversible transport via proton symport (ARGt2r)
   L-Arginine [extracellular space] + H+ [extracellular space] -> L-Arginine [cytosol] + H+ [cytosol]
   Genes: contig00001_243 or contig00001_704 or contig00001_950 or contig00005_328 or (contig00005_328 and contig00006_132)

7. Biotin uptake (BTNt2i)
   Biotin [extracellular space] + H+ [extracellular space] -> Biotin [cytosol] + H+ [cytosol]
   Genes: contig00005_242

8. Benzoate transport (diffusion) (BZt)
   Benzoate [extracellular space] <-> Benzoate [cytosol]
   Genes: none (spontaneous)

9. Citrate reversible transport via symport (CITt2r)
   Citrate [extracellular space] + H+ [extracellular space] -> Citrate [cytosol] + H+ [cytosol]
   Genes: contig00001_803 or contig00002_686

10. CO2 transporter via diffusion (CO2t)
   CO2 [extracellular space] <-> CO2 [cytosol]
   Genes: none (spontaneous)

11. Deoxyadenosine transport in via proton symport (DADNt2)
   Deoxyadenosine [extracellular space] + H+ [extracellular space] -> Deoxyadenosine [cytosol] + H+ [cytosol]
   Genes: contig00001_797

12. Deoxycytidine transport in via proton symport (DCYTt2)
   Deoxycytidine [extracellular space] + H+ [extracellular space] -> Deoxycytidine [cytosol] + H+ [cytosol]
   Genes: contig00001_122 or contig00001_828 or contig00001_860

13. Deoxyribose transport via ABC system (DRIBabc)
   ATP [cytosol] + Deoxyribose [extracellular space] + H2O [cytosol] -> ADP [cytosol] + Deoxyribose [cytosol] + H+ [cytosol] + Phosphate [cytosol]
   Genes: contig00001_518 and contig00001_519 and contig00001_520 and contig00001_521

14. Ethanolamine transport via diffusion  extracellular (ETHAt)
   Ethanolamine [extracellular space] <-> Ethanolamine [cytosol]
   Genes: contig00001_979

15. D-glucose transport in via proton symport (GLCt2)
   D-Glucose [extracellular space] + H+ [extracellular space] -> D-Glucose [cytosol] + H+ [cytosol]
   Genes: contig00005_227

16. Glycolate transport via proton symport, reversible (GLYCLTt2r)
   Glycolate [extracellular space] + H+ [extracellular space] -> Glycolate [cytosol] + H+ [cytosol]
   Genes: contig00001_338 or contig00004_272

17. Glycerol transport via channel (GLYCt)
   Glycerol [cytosol] <-> Glycerol [extracellular space]
   Genes: contig00005_346

18. Glycine reversible transport via proton symport (GLYt2r)
   Glycine [extracellular space] + H+ [extracellular space] -> Glycine [cytosol] + H+ [cytosol]
   Genes: contig00004_29 or contig00004_373 or contig00006_98

19. Guanosine transport in via proton symport (GSNt2)
   Guanosine [extracellular space] + H+ [extracellular space] -> Guanosine [cytosol] + H+ [cytosol]
   Genes: contig00001_797

20. Guanine reversible transport via proton symport (GUAt2r)
   Guanine [extracellular space] + H+ [extracellular space] -> Guanine [cytosol] + H+ [cytosol]
   Genes: contig00002_1009 or contig00006_225

21. H2O transport via diffusion (H2Ot)
   H2O [extracellular space] <-> H2O [cytosol]
   Genes: none (spontaneous)

22. Hypoxanthine reversible transport via proton symport (HXANt2r)
   H+ [extracellular space] + Hypoxanthine [extracellular space] -> H+ [cytosol] + Hypoxanthine [cytosol]
   Genes: contig00002_1009 or contig00006_225

23. Potassium reversible transport  via proton symport (Kt2r)
   H+ [extracellular space] + Potassium [extracellular space] -> H+ [cytosol] + Potassium [cytosol]
   Genes: contig00002_664 or (contig00001_11 and contig00001_12) or (contig00003_302 and contig00003_411)

24. L lactate reversible transport via proton symport (L_LACt2r)
   H+ [extracellular space] + L-Lactate [extracellular space] -> H+ [cytosol] + L-Lactate [cytosol]
   Genes: contig00001_338 or contig00004_272

25. D mannose transport in via proton symport (MANt2)
   H+ [extracellular space] + D-Mannose [extracellular space] -> H+ [cytosol] + D-Mannose [cytosol]
   Genes: contig00005_227

26. Sodium proton antiporter  HNA is 11 (NAt3_1)
   H+ [extracellular space] + Sodium [cytosol] -> H+ [cytosol] + Sodium [extracellular space]
   Genes: contig00001_252 or contig00001_66 or contig00001_67 or contig00001_68 or contig00001_69 or contig00001_70 or contig00001_71 or contig00001_72 or contig00005_110 or contig00005_293 or contig00005_307

27. Ammonia reversible transport (NH4t)
   Ammonium [extracellular space] <-> Ammonium [cytosol]
   Genes: contig00001_577

28. NO transport (diffusion) (NOt)
   Nitric oxide [extracellular space] <-> Nitric oxide [cytosol]

29. Phosphate reversible transport via symport (PIt2r)
   H+ [extracellular space] + Phosphate [extracellular space] -> H+ [cytosol] + Phosphate [cytosol]
   Genes: contig00003_480

30. Pantothenate reversible transport via proton symport (PNTOt2)
   H+ [extracellular space] + (R)-Pantothenate [extracellular space] -> H+ [cytosol] + (R)-Pantothenate [cytosol]
   Genes: contig00001_750

31. L proline reversible transport via proton symport (PROt2r)
   H+ [extracellular space] + L-Proline [extracellular space] -> H+ [cytosol] + L-Proline [cytosol]
   Genes: contig00002_1062 or contig00002_129 or contig00004_255 or contig00006_195

32. Spermidine transport in via proton antiport (SPMDt3i)
   H+ [extracellular space] + Spermidine [cytosol] -> H+ [cytosol] + Spermidine [extracellular space]
   Genes: contig00001_981 or contig00002_658

33. Succinate transport via proton symport (SUCCt2r)
   H+ [extracellular space] + Succinate [extracellular space] -> H+ [cytosol] + Succinate [cytosol]
   Genes: contig00004_121 or contig00006_114

34. Thiamine transport in via proton symport (THMt2)
   H+ [extracellular space] + Thiamin [extracellular space] -> H+ [cytosol] + Thiamin [cytosol]

35. Uridine transport in via proton symport (URIt2)
   H+ [extracellular space] + Uridine [extracellular space] -> H+ [cytosol] + Uridine [cytosol]
   Genes: contig00001_122 or contig00001_828 or contig00001_860

36. Xanthosine transport in via proton symport (XTSNt2)
   H+ [extracellular space] + Xanthosine [extracellular space] -> H+ [cytosol] + Xanthosine [cytosol]
   Genes: contig00001_797

Genes: contig00006_234, contig00002_21, contig00006_114, contig00002_788, contig00004_338, contig00006_98, contig00007_22, contig00001_243, contig00001_704, contig00001_950, contig00005_328, contig00006_132, contig00005_242, contig00001_803, contig00002_686, contig00001_797, contig00001_122, contig00001_828, contig00001_860, contig00001_518, contig00001_519, contig00001_520, contig00001_521, contig00001_979, contig00005_227, contig00001_338, contig00004_272, contig00005_346, contig00004_29, contig00004_373, contig00002_1009, contig00006_225, contig00002_664, contig00001_11, contig00001_12, contig00003_302, contig00003_411, contig00001_252, contig00001_66, contig00001_67, contig00001_68, contig00001_69, contig00001_70, contig00001_71, contig00001_72, contig00005_110, contig00005_293, contig00005_307, contig00001_577, contig00003_480, contig00001_750, contig00002_1062, contig00002_129, contig00004_255, contig00006_195, contig00001_981, contig00002_658, contig00004_121